Porphyrin and chlorophyll metabolism in Pseudomonas aeruginosa
Subsystem of Pseudomonas_aeruginosa_M74707_SEED_model (liaochen1988/Source_code_for_Pseudomonas_Metabolomics_Paper), a genome-scale metabolic model of Pseudomonas aeruginosa. It holds 30 reactions and 21 genes.
The model file names no subsystems; reactions are grouped by the subsystem or pathway that their identifiers have in BiGG, VMH, KEGG or MetaCyc, so a group may be only a fragment of its pathway.

- 4 H+ + UroporphyrinogenI <=> 4 CO2 + CoproporphyrinogenI in the cytosol_0. Uroporphyrinogen I carboxy-lyase (EC 4.1.1.37), encoded by fig|287.6625.peg.5548.
- 2 5-Aminolevulinate => 2 H2O + H+ + Porphobilinogen in the cytosol_0. 5 aminolevulinate hydro lyase adding 5 aminolevulinate and cyclizing porphobilinogen forming (EC 4.2.1.24), encoded by fig|287.6625.peg.5766.
- H2O + 4 Porphobilinogen => 4 NH3 + Hydroxymethylbilane in the cytosol_0. porphobilinogen 4 2 carboxyethyl 3 carboxymethylpyrrol 2 ylmethyltransferase hydrolysing (EC 2.5.1.61, 4.3.1.8), encoded by fig|287.6625.peg.5784.
- Hydroxymethylbilane <=> H2O + UroporphyrinogenIII in the cytosol_0. Hydroxymethylbilane hydro-lyase(cyclizing) (EC 4.2.1.75), encoded by fig|287.6625.peg.5783 or fig|287.6625.peg.4596.
- 4 H+ + UroporphyrinogenIII <=> 4 CO2 + CoproporphyrinogenIII in the cytosol_0. Uroporphyrinogen-III carboxy-lyase (EC 4.1.1.37), encoded by fig|287.6625.peg.5548.
- 2 S-Adenosyl-L-methionine + CoproporphyrinogenIII <=> 2 CO2 + 2 L-Methionine + ProtoporphyrinogenIX + 2 5'-Deoxyadenosine in the cytosol_0. coproporphyrinogen III S adenosyl L methionine oxidoreductasedecarboxylating (EC 1.3.98.3, 1.3.99.22), encoded by fig|287.6625.peg.3718.
- O2 + 2 H+ + CoproporphyrinogenIII <=> 2 H2O + 2 CO2 + ProtoporphyrinogenIX in the cytosol_0. Coproporphyrinogen:oxygen oxidoreductase(decarboxylating) (EC 1.3.3.3), encoded by fig|287.6625.peg.24.
- 3 O2 + 2 ProtoporphyrinogenIX => 2 Protoporphyrin + 6 H2O in the cytosol_0. Protoporphyrinogen-IX:oxygen oxidoreductase (EC 1.3.3.4), encoded by unknown gene.
- Protoporphyrin + Fe2+ <=> Heme + 2 H+ in the cytosol_0. protoheme ferro lyase protoporphyrin forming (EC 4.99.1.1), encoded by fig|287.6625.peg.5123.
- H+ + L-Threonine phosphate => CO2 + (R)-1-Aminopropan-2-yl phosphate in the cytosol_0. L-threonine-O-3-phosphate carboxy-lyase (EC 4.1.1.81), encoded by fig|287.6625.peg.4000.
- ATP + (R)-1-Aminopropan-2-yl phosphate + Adenosylcobyric acid <=> ADP + Phosphate + H+ + Adenosyl cobinamide phosphate in the cytosol_0. adenosylcobyric acid:(R)-1-aminopropan-2-yl phosphate ligase (EC 6.3.1.10), encoded by fig|287.6625.peg.4001.
- ATP + Adenosyl cobinamide <=> ADP + H+ + Adenosyl cobinamide phosphate in the cytosol_0. Adenosyl cobinamide kinase (EC 2.7.1.156), encoded by fig|287.6625.peg.3998.
- GTP + Adenosyl cobinamide phosphate <=> PPi + H+ + Adenosylcobinamide-GDP in the cytosol_0. Adenosyl cobinamide phosphate guanyltransferase (EC 2.7.7.62), encoded by fig|287.6625.peg.3998.
- alpha-Ribazole + Adenosylcobinamide-GDP <=> H+ + GMP + Calomide in the cytosol_0. Adenosylcobalamin 5'-phosphate synthase (EC 2.7.8.26), encoded by fig|287.6625.peg.3995.
- GTP + Adenosyl cobinamide <=> GDP + H+ + Adenosyl cobinamide phosphate in the cytosol_0. rxn04413 (EC 2.7.1.156), encoded by fig|287.6625.peg.3998.
- 2 H+ + Cobalt-precorrin 8 <=> Cobyrinate in the cytosol_0. precorrin-8X methylmutase (EC 5.4.1.2, 5.4.99.60), encoded by fig|287.6625.peg.5848.
- H2O + Cobalt-precorrin 5 <=> Acetaldehyde + Cobalt-precorrin 5B in the cytosol_0. cobalt precorrin 5A acylhydrolase (EC 3.7.1.12), encoded by fig|287.6625.peg.3054.
- FMNH2 + 2 Cob(II)yrinate diamide <=> FMN + 3 H+ + 2 Cob(I)yrinate diamide in the cytosol_0. cob(II)yrinic acid-a,c-diamide:FMN oxidoreductase (EC 1.16.8.1), encoded by fig|287.6625.peg.4002.
- ATP + H+ + Cob(I)yrinate diamide <=> Triphosphate + Adenosyl cobyrinate diamide in the cytosol_0. ATP:cob(I)yrinic acid-a,c-diamide Cobeta-adenosyltransferase (EC 2.5.1.17), encoded by fig|287.6625.peg.4004.
- ATP + H+ + Cobinamide <=> Triphosphate + Adenosyl cobinamide in the cytosol_0. ATP:cobinamide Cobeta-adenosyltransferase (EC 2.5.1.17), encoded by fig|287.6625.peg.4004.
- ATP + 1-Aminopropan-2-ol + Adenosylcobyric acid <=> ADP + Phosphate + H+ + Adenosyl cobinamide in the cytosol_0. adenosylcobyric acid:(R)-1-aminopropan-2-ol ligase (ADP-forming) (EC 6.3.1.10), encoded by fig|287.6625.peg.4001.
- 4 H2O + 4 ATP + 4 L-Glutamine + Adenosyl cobyrinate diamide <=> 4 ADP + 4 Phosphate + 4 L-Glutamate + 4 H+ + Adenosylcobyric acid in the cytosol_0. adenosylcobyric acid synthase (glutamine-hydrolysing) (EC 6.3.5.10), encoded by fig|287.6625.peg.3999.
- ATP + L-Glutamate + tRNA-Glu => PPi + AMP + H+ + L-Glutamyl-tRNA-Glu in the cytosol_0. L-Glutamate:tRNA(Glu) ligase (AMP-forming) (EC 6.1.1.17, 6.1.1.24), encoded by fig|287.6625.peg.1965.
- NADPH + H+ + L-Glutamyl-tRNA-Glu <=> NADP + L-Glutamate1-semialdehyde + tRNA-Glu in the cytosol_0. L glutamate semialdehyde NADP oxidoreductaseL glutamyl tRNAGlu forming (EC 1.2.1.70), encoded by fig|287.6625.peg.5134.
- Nicotinate ribonucleotide + Dimethylbenzimidazole <=> H+ + Niacin + alpha-Ribazole 5'-phosphate in the cytosol_0. Nicotinate nucleotide dimethylbenzimidazole phospho D ribosyltransferase (EC 2.4.2.21), encoded by fig|287.6625.peg.3997.
- H2O + alpha-Ribazole 5'-phosphate => Phosphate + alpha-Ribazole in the cytosol_0. alpha-ribazole 5-phosphate phosphatase (EC 3.1.3.73), encoded by fig|287.6625.peg.3996.
- 3 H+ + Precorrin 8 <=> Hydrogenobyrinate in the cytosol_0. Precorrin 8X 11,12-methylmutase (EC 5.4.1.2, 5.4.99.61), encoded by fig|287.6625.peg.5848.
- 4 fe3 + 2 H2O => O2 + 4 H+ + 4 Fe2+ in the cytosol_0. Fe(II):oxygen oxidoreductase (EC 1.16.3.1), encoded by unknown gene.
- Sirohydrochlorin + Fe2+ => 2 H+ + Siroheme in the cytosol_0. S-Adenosyl-L-methionine:uroporphyrin-III C-methyltransferase (EC 4.99.1.4), encoded by unknown gene.
- NAD + Precorrin 2 => Sirohydrochlorin + NADH + 2 H+ in the cytosol_0. S-Adenosyl-L-methionine:uroporphyrin-III C-methyltransferase (EC 1.3.1.76), encoded by unknown gene.